KBase model GCF_000182745.2: Nitrogen metabolism
Organism: Komagataeibacter medellinensis NBRC 3288
3 reactions and 2 genes.
The model file names no subsystems; reactions are grouped by the subsystem or pathway that their identifiers have in BiGG, VMH, KEGG or MetaCyc, so a group may be only a fragment of its pathway.

reaction | equation | compartment | EC | gene rule | PMID
rxn00102_c0: carbonate hydro-lyase (carbon-dioxide-forming) | H+ + H2CO3 <=> H2O + CO2 | cytosol | 4.2.1.1 | GLX_RS13165 | -
rxn03990_c0: nitric oxide, NAD(P)H2:oxygen oxidoreductase | NADH + 2 O2 + 2 NO <=> NAD + H+ + 2 Nitrate | cytosol | 1.14.12.17 | GLX_RS00625 | -
rxn03991_c0: nitric oxide, NADPH2:oxygen oxidoreductase | NADPH + 2 O2 + 2 NO <=> NADP + H+ + 2 Nitrate | cytosol | 1.14.12.17 | GLX_RS00625 | -